Fatty acid metabolism - Shewanella algae
KEGG pathway salg01212
Organism: Shewanella algae (Prokaryotes > Bacteria > other Gammaproteobacteria > Shewanella)
Derived from the reference map by orthology, which does not show that the pathway is active here.
Only part of this genome's gene assignments is listed here.
Class: Pathway map

Fatty acid biosynthesis, elongation (module M00083, complete in this genome):
Step 1: Acetyl-[acyl-carrier protein] + Malonyl-[acyl-carrier protein] => Acetoacetyl-[acp]. Acetyl-[acyl-carrier protein] + Malonyl-[acyl-carrier protein] <=> Acetoacetyl-[acp] + CO2 + Acyl-carrier protein (R04355, EC 2.3.1.179, 2.3.1.41). Catalysed by 3-oxoacyl-[acyl-carrier-protein] synthase I: BS332_05700, BS332_16065; 3-oxoacyl-[acyl-carrier-protein] synthase II: BS332_05715, BS332_16910.
Step 2: Acetoacetyl-[acp] => (3R)-3-Hydroxybutanoyl-[acyl-carrier protein]. (3R)-3-Hydroxybutanoyl-[acyl-carrier protein] + NADP+ <=> Acetoacetyl-[acp] + NADPH + H+ (R04533, EC 1.1.1.100). Catalysed by 3-oxoacyl-[acyl-carrier protein] reductase: BS332_05710, BS332_14235, fabG (BS332_15120), fabG (BS332_16900).
Step 3: (3R)-3-Hydroxybutanoyl-[acyl-carrier protein] => But-2-enoyl-[acyl-carrier protein]. (3R)-3-Hydroxybutanoyl-[acyl-carrier protein] <=> But-2-enoyl-[acyl-carrier protein] + H2O (R04428, EC 4.2.1.59). Catalysed by 3-hydroxyacyl-[acyl-carrier protein] dehydratase / trans-2-decenoyl-[acyl-carrier protein] isomerase: BS332_17155; 3-hydroxyacyl-[acyl-carrier-protein] dehydratase: BS332_00560.
Step 4: But-2-enoyl-[acyl-carrier protein] => Butyryl-[acp]. Butyryl-[acp] + NAD+ <=> But-2-enoyl-[acyl-carrier protein] + NADH + H+ (R04429, EC 1.3.1.9). Catalysed by enoyl-[acyl-carrier protein] reductase / trans-2-enoyl-CoA reductase (NAD+): BS332_20660.
Step 5: Butyryl-[acp] + Malonyl-[acyl-carrier protein] => 3-Oxohexanoyl-[acp]. Butyryl-[acp] + Malonyl-[acyl-carrier protein] <=> 3-Oxohexanoyl-[acp] + CO2 + Acyl-carrier protein (R04952, EC 2.3.1.179, 2.3.1.41). Catalysed by 3-oxoacyl-[acyl-carrier-protein] synthase I: BS332_05700, BS332_16065; 3-oxoacyl-[acyl-carrier-protein] synthase II: BS332_05715, BS332_16910.
Step 6: 3-Oxohexanoyl-[acp] => (3R)-3-Hydroxyhexanoyl-[acyl-carrier protein]. (3R)-3-Hydroxyhexanoyl-[acyl-carrier protein] + NADP+ <=> 3-Oxohexanoyl-[acp] + NADPH + H+ (R04953, EC 1.1.1.100). Catalysed by 3-oxoacyl-[acyl-carrier protein] reductase: BS332_05710, BS332_14235, fabG.
Step 7: (3R)-3-Hydroxyhexanoyl-[acyl-carrier protein] => trans-Hex-2-enoyl-[acp]. (3R)-3-Hydroxyhexanoyl-[acyl-carrier protein] <=> trans-Hex-2-enoyl-[acp] + H2O (R04954, EC 4.2.1.59). Catalysed by 3-hydroxyacyl-[acyl-carrier protein] dehydratase / trans-2-decenoyl-[acyl-carrier protein] isomerase: BS332_17155; 3-hydroxyacyl-[acyl-carrier-protein] dehydratase: BS332_00560.
Step 8: trans-Hex-2-enoyl-[acp] => Hexanoyl-[acp]. Hexanoyl-[acp] + NAD+ <=> trans-Hex-2-enoyl-[acp] + NADH + H+ (R04955, EC 1.3.1.9). Catalysed by enoyl-[acyl-carrier protein] reductase / trans-2-enoyl-CoA reductase (NAD+): BS332_20660.
Step 9: Hexanoyl-[acp] + Malonyl-[acyl-carrier protein] => 3-Oxooctanoyl-[acp]. Hexanoyl-[acp] + Malonyl-[acyl-carrier protein] <=> 3-Oxooctanoyl-[acp] + CO2 + Acyl-carrier protein (R04957, EC 2.3.1.179, 2.3.1.41). Catalysed by 3-oxoacyl-[acyl-carrier-protein] synthase I: BS332_05700, BS332_16065; 3-oxoacyl-[acyl-carrier-protein] synthase II: BS332_05715, BS332_16910.
Step 10: 3-Oxooctanoyl-[acp] => (3R)-3-Hydroxyoctanoyl-[acyl-carrier protein]. (3R)-3-Hydroxyoctanoyl-[acyl-carrier protein] + NADP+ <=> 3-Oxooctanoyl-[acp] + NADPH + H+ (R04536, EC 1.1.1.100). Catalysed by 3-oxoacyl-[acyl-carrier protein] reductase: BS332_05710, BS332_14235, fabG.
Step 11: (3R)-3-Hydroxyoctanoyl-[acyl-carrier protein] => trans-Oct-2-enoyl-[acp]. (3R)-3-Hydroxyoctanoyl-[acyl-carrier protein] <=> trans-Oct-2-enoyl-[acp] + H2O (R04537, EC 4.2.1.59). Catalysed by 3-hydroxyacyl-[acyl-carrier protein] dehydratase / trans-2-decenoyl-[acyl-carrier protein] isomerase: BS332_17155; 3-hydroxyacyl-[acyl-carrier-protein] dehydratase: BS332_00560.
Step 12: trans-Oct-2-enoyl-[acp] => Octanoyl-[acp]. Octanoyl-[acp] + NAD+ <=> trans-Oct-2-enoyl-[acp] + NADH + H+ (R04958, EC 1.3.1.9). Catalysed by enoyl-[acyl-carrier protein] reductase / trans-2-enoyl-CoA reductase (NAD+): BS332_20660.
Step 13: Octanoyl-[acp] + Malonyl-[acyl-carrier protein] => 3-Oxodecanoyl-[acp]. Octanoyl-[acp] + Malonyl-[acyl-carrier protein] <=> 3-Oxodecanoyl-[acp] + CO2 + Acyl-carrier protein (R04960, EC 2.3.1.179, 2.3.1.41). Catalysed by 3-oxoacyl-[acyl-carrier-protein] synthase I: BS332_05700, BS332_16065; 3-oxoacyl-[acyl-carrier-protein] synthase II: BS332_05715, BS332_16910.
Step 14: 3-Oxodecanoyl-[acp] => (3R)-3-Hydroxydecanoyl-[acyl-carrier protein]. (3R)-3-Hydroxydecanoyl-[acyl-carrier protein] + NADP+ <=> 3-Oxodecanoyl-[acp] + NADPH (R04534, EC 1.1.1.100). Catalysed by 3-oxoacyl-[acyl-carrier protein] reductase: BS332_05710, BS332_14235, fabG.
Step 15: (3R)-3-Hydroxydecanoyl-[acyl-carrier protein] => trans-Dec-2-enoyl-[acp]. (3R)-3-Hydroxydecanoyl-[acyl-carrier protein] <=> trans-Dec-2-enoyl-[acp] + H2O (R04535, EC 4.2.1.59). Catalysed by 3-hydroxyacyl-[acyl-carrier protein] dehydratase / trans-2-decenoyl-[acyl-carrier protein] isomerase: BS332_17155; 3-hydroxyacyl-[acyl-carrier-protein] dehydratase: BS332_00560.
Step 16: trans-Dec-2-enoyl-[acp] => Decanoyl-[acp]. Decanoyl-[acp] + NAD+ <=> trans-Dec-2-enoyl-[acp] + NADH + H+ (R04961, EC 1.3.1.9). Catalysed by enoyl-[acyl-carrier protein] reductase / trans-2-enoyl-CoA reductase (NAD+): BS332_20660.
Step 17: Decanoyl-[acp] + Malonyl-[acyl-carrier protein] => 3-Oxododecanoyl-[acp]. Decanoyl-[acp] + Malonyl-[acyl-carrier protein] <=> 3-Oxododecanoyl-[acp] + CO2 + Acyl-carrier protein (R04963, EC 2.3.1.179, 2.3.1.41). Catalysed by 3-oxoacyl-[acyl-carrier-protein] synthase I: BS332_05700, BS332_16065; 3-oxoacyl-[acyl-carrier-protein] synthase II: BS332_05715, BS332_16910.
Step 18: 3-Oxododecanoyl-[acp] => (3R)-3-Hydroxydodecanoyl-[acyl-carrier protein]. (3R)-3-Hydroxydodecanoyl-[acyl-carrier protein] + NADP+ <=> 3-Oxododecanoyl-[acp] + NADPH + H+ (R04964, EC 1.1.1.100). Catalysed by 3-oxoacyl-[acyl-carrier protein] reductase: BS332_05710, BS332_14235, fabG.
Step 19: (3R)-3-Hydroxydodecanoyl-[acyl-carrier protein] => trans-Dodec-2-enoyl-[acp]. (3R)-3-Hydroxydodecanoyl-[acyl-carrier protein] <=> trans-Dodec-2-enoyl-[acp] + H2O (R04965, EC 4.2.1.59). Catalysed by 3-hydroxyacyl-[acyl-carrier protein] dehydratase / trans-2-decenoyl-[acyl-carrier protein] isomerase: BS332_17155; 3-hydroxyacyl-[acyl-carrier-protein] dehydratase: BS332_00560.
Step 20: trans-Dodec-2-enoyl-[acp] => Dodecanoyl-[acyl-carrier protein]. Dodecanoyl-[acyl-carrier protein] + NAD+ <=> trans-Dodec-2-enoyl-[acp] + NADH + H+ (R04724, EC 1.3.1.9). Catalysed by enoyl-[acyl-carrier protein] reductase / trans-2-enoyl-CoA reductase (NAD+): BS332_20660.
Step 21: Dodecanoyl-[acyl-carrier protein] + Malonyl-[acyl-carrier protein] => 3-Oxotetradecanoyl-[acp]. Dodecanoyl-[acyl-carrier protein] + Malonyl-[acyl-carrier protein] <=> 3-Oxotetradecanoyl-[acp] + CO2 + Acyl-carrier protein (R04726, EC 2.3.1.179, 2.3.1.41). Catalysed by 3-oxoacyl-[acyl-carrier-protein] synthase I: BS332_05700, BS332_16065; 3-oxoacyl-[acyl-carrier-protein] synthase II: BS332_05715, BS332_16910.
Step 22: 3-Oxotetradecanoyl-[acp] => (3R)-3-Hydroxytetradecanoyl-[acyl-carrier protein]. (3R)-3-Hydroxytetradecanoyl-[acyl-carrier protein] + NADP+ <=> 3-Oxotetradecanoyl-[acp] + NADPH + H+ (R04566, EC 1.1.1.100). Catalysed by 3-oxoacyl-[acyl-carrier protein] reductase: BS332_05710, BS332_14235, fabG.
Step 23: (3R)-3-Hydroxytetradecanoyl-[acyl-carrier protein] => trans-Tetradec-2-enoyl-[acp]. (3R)-3-Hydroxytetradecanoyl-[acyl-carrier protein] <=> trans-Tetradec-2-enoyl-[acp] + H2O (R04568, EC 4.2.1.59). Catalysed by 3-hydroxyacyl-[acyl-carrier protein] dehydratase / trans-2-decenoyl-[acyl-carrier protein] isomerase: BS332_17155; 3-hydroxyacyl-[acyl-carrier-protein] dehydratase: BS332_00560.
Step 24: trans-Tetradec-2-enoyl-[acp] => Tetradecanoyl-[acp]. Tetradecanoyl-[acp] + NAD+ <=> trans-Tetradec-2-enoyl-[acp] + NADH + H+ (R04966, EC 1.3.1.9). Catalysed by enoyl-[acyl-carrier protein] reductase / trans-2-enoyl-CoA reductase (NAD+): BS332_20660.
Step 25: Tetradecanoyl-[acp] + Malonyl-[acyl-carrier protein] => 3-Oxohexadecanoyl-[acp]. Tetradecanoyl-[acp] + Malonyl-[acyl-carrier protein] <=> 3-Oxohexadecanoyl-[acp] + CO2 + Acyl-carrier protein (R04968, EC 2.3.1.179, 2.3.1.41). Catalysed by 3-oxoacyl-[acyl-carrier-protein] synthase I: BS332_05700, BS332_16065; 3-oxoacyl-[acyl-carrier-protein] synthase II: BS332_05715, BS332_16910.
Step 26: 3-Oxohexadecanoyl-[acp] => (3R)-3-Hydroxypalmitoyl-[acyl-carrier protein]. (3R)-3-Hydroxypalmitoyl-[acyl-carrier protein] + NADP+ <=> 3-Oxohexadecanoyl-[acp] + NADPH + H+ (R04543, EC 1.1.1.100). Catalysed by 3-oxoacyl-[acyl-carrier protein] reductase: BS332_05710, BS332_14235, fabG.
Step 27: (3R)-3-Hydroxypalmitoyl-[acyl-carrier protein] => trans-Hexadec-2-enoyl-[acp]. (3R)-3-Hydroxypalmitoyl-[acyl-carrier protein] <=> trans-Hexadec-2-enoyl-[acp] + H2O (R04544, EC 4.2.1.59). Catalysed by 3-hydroxyacyl-[acyl-carrier protein] dehydratase / trans-2-decenoyl-[acyl-carrier protein] isomerase: BS332_17155; 3-hydroxyacyl-[acyl-carrier-protein] dehydratase: BS332_00560.
Step 28: trans-Hexadec-2-enoyl-[acp] => Hexadecanoyl-[acp]. Hexadecanoyl-[acp] + NAD+ <=> trans-Hexadec-2-enoyl-[acp] + NADH + H+ (R04969, EC 1.3.1.9). Catalysed by enoyl-[acyl-carrier protein] reductase / trans-2-enoyl-CoA reductase (NAD+): BS332_20660.

beta-Oxidation (module M00087, complete in this genome):
Step 1: Palmitoyl-CoA => trans-Hexadec-2-enoyl-CoA. Palmitoyl-CoA + FAD <=> trans-Hexadec-2-enoyl-CoA + FADH2 (R01279, EC 1.3.99.-). Catalysed by acyl-CoA dehydrogenase: BS332_18945.
Step 2: trans-Hexadec-2-enoyl-CoA <=> (S)-3-Hydroxyhexadecanoyl-CoA. (S)-3-Hydroxyhexadecanoyl-CoA <=> trans-Hexadec-2-enoyl-CoA + H2O (R04738, EC 4.2.1.17). Catalysed by 3-hydroxyacyl-CoA dehydrogenase / enoyl-CoA hydratase / 3-hydroxybutyryl-CoA epimerase / enoyl-CoA isomerase: BS332_07200.
Step 3: (S)-3-Hydroxyhexadecanoyl-CoA <=> 3-Oxopalmitoyl-CoA. (S)-3-Hydroxyhexadecanoyl-CoA + NAD+ <=> 3-Oxopalmitoyl-CoA + NADH + H+ (R04737, EC 1.1.1.35). Catalysed by 3-hydroxyacyl-CoA dehydrogenase / enoyl-CoA hydratase / 3-hydroxybutyryl-CoA epimerase / enoyl-CoA isomerase: BS332_07200.
Step 4: 3-Oxopalmitoyl-CoA <=> Tetradecanoyl-CoA + Acetyl-CoA. Tetradecanoyl-CoA + Acetyl-CoA <=> CoA + 3-Oxopalmitoyl-CoA (R03991, EC 2.3.1.16). Catalysed by acetyl-CoA acyltransferase: fadA (BS332_07205), BS332_20290.
Step 5: Tetradecanoyl-CoA => trans-Tetradec-2-enoyl-CoA. Tetradecanoyl-CoA + FAD <=> trans-Tetradec-2-enoyl-CoA + FADH2 (R03990, EC 1.3.99.-). Catalysed by acyl-CoA dehydrogenase: BS332_18945.
Step 6: trans-Tetradec-2-enoyl-CoA <=> (S)-3-Hydroxytetradecanoyl-CoA. (S)-3-Hydroxytetradecanoyl-CoA <=> trans-Tetradec-2-enoyl-CoA + H2O (R04740, EC 4.2.1.17). Catalysed by 3-hydroxyacyl-CoA dehydrogenase / enoyl-CoA hydratase / 3-hydroxybutyryl-CoA epimerase / enoyl-CoA isomerase: BS332_07200.
Step 7: (S)-3-Hydroxytetradecanoyl-CoA <=> 3-Oxotetradecanoyl-CoA. (S)-3-Hydroxytetradecanoyl-CoA + NAD+ <=> 3-Oxotetradecanoyl-CoA + NADH (R04739, EC 1.1.1.35). Catalysed by 3-hydroxyacyl-CoA dehydrogenase / enoyl-CoA hydratase / 3-hydroxybutyryl-CoA epimerase / enoyl-CoA isomerase: BS332_07200.
Step 8: 3-Oxotetradecanoyl-CoA <=> Lauroyl-CoA + Acetyl-CoA. Lauroyl-CoA + Acetyl-CoA <=> CoA + 3-Oxotetradecanoyl-CoA (R03858, EC 2.3.1.16). Catalysed by acetyl-CoA acyltransferase: fadA, BS332_20290.
Step 9: Lauroyl-CoA => 2-trans-Dodecenoyl-CoA. Lauroyl-CoA + FAD <=> 2-trans-Dodecenoyl-CoA + FADH2 (R03857, EC 1.3.99.-). Catalysed by acyl-CoA dehydrogenase: BS332_18945.
Step 10: 2-trans-Dodecenoyl-CoA <=> (S)-3-Hydroxydodecanoyl-CoA. (S)-3-Hydroxydodecanoyl-CoA <=> 2-trans-Dodecenoyl-CoA + H2O (R04170, EC 4.2.1.17). Catalysed by 3-hydroxyacyl-CoA dehydrogenase / enoyl-CoA hydratase / 3-hydroxybutyryl-CoA epimerase / enoyl-CoA isomerase: BS332_07200.
Step 11: (S)-3-Hydroxydodecanoyl-CoA <=> 3-Oxododecanoyl-CoA. (S)-3-Hydroxydodecanoyl-CoA + NAD+ <=> 3-Oxododecanoyl-CoA + NADH + H+ (R04741, EC 1.1.1.35). Catalysed by 3-hydroxyacyl-CoA dehydrogenase / enoyl-CoA hydratase / 3-hydroxybutyryl-CoA epimerase / enoyl-CoA isomerase: BS332_07200.
Step 12: 3-Oxododecanoyl-CoA <=> Decanoyl-CoA + Acetyl-CoA. Decanoyl-CoA + Acetyl-CoA <=> CoA + 3-Oxododecanoyl-CoA (R04742, EC 2.3.1.16). Catalysed by acetyl-CoA acyltransferase: fadA, BS332_20290.
Step 13: Decanoyl-CoA => trans-Dec-2-enoyl-CoA. Decanoyl-CoA + FAD <=> trans-Dec-2-enoyl-CoA + FADH2 (R04754, EC 1.3.99.-). Catalysed by acyl-CoA dehydrogenase: BS332_18945.
Step 14: trans-Dec-2-enoyl-CoA <=> (S)-Hydroxydecanoyl-CoA. (S)-Hydroxydecanoyl-CoA <=> trans-Dec-2-enoyl-CoA + H2O (R04744, EC 4.2.1.17). Catalysed by 3-hydroxyacyl-CoA dehydrogenase / enoyl-CoA hydratase / 3-hydroxybutyryl-CoA epimerase / enoyl-CoA isomerase: BS332_07200.
Step 15: (S)-Hydroxydecanoyl-CoA <=> 3-Oxodecanoyl-CoA. Reaction R04743.
Step 16: 3-Oxodecanoyl-CoA <=> Octanoyl-CoA + Acetyl-CoA. Octanoyl-CoA + Acetyl-CoA <=> CoA + 3-Oxodecanoyl-CoA (R03778, EC 2.3.1.16). Catalysed by acetyl-CoA acyltransferase: fadA, BS332_20290.
Step 17: Octanoyl-CoA => trans-Oct-2-enoyl-CoA. Octanoyl-CoA + FAD <=> trans-Oct-2-enoyl-CoA + FADH2 (R03777, EC 1.3.99.-). Catalysed by acyl-CoA dehydrogenase: BS332_18945.
Step 18: trans-Oct-2-enoyl-CoA <=> (S)-3-Hydroxyoctanoyl-CoA. (S)-3-Hydroxyoctanoyl-CoA <=> trans-Oct-2-enoyl-CoA + H2O (R04746, EC 4.2.1.17). Catalysed by 3-hydroxyacyl-CoA dehydrogenase / enoyl-CoA hydratase / 3-hydroxybutyryl-CoA epimerase / enoyl-CoA isomerase: BS332_07200.
Step 19: (S)-3-Hydroxyoctanoyl-CoA <=> 3-Oxooctanoyl-CoA. (S)-3-Hydroxyoctanoyl-CoA + NAD+ <=> 3-Oxooctanoyl-CoA + NADH + H+ (R04745, EC 1.1.1.35). Catalysed by 3-hydroxyacyl-CoA dehydrogenase / enoyl-CoA hydratase / 3-hydroxybutyryl-CoA epimerase / enoyl-CoA isomerase: BS332_07200.
Step 20: 3-Oxooctanoyl-CoA <=> Hexanoyl-CoA + Acetyl-CoA. Hexanoyl-CoA + Acetyl-CoA <=> CoA + 3-Oxooctanoyl-CoA (R04747, EC 2.3.1.16). Catalysed by acetyl-CoA acyltransferase: fadA, BS332_20290.
Step 21: Hexanoyl-CoA => trans-Hex-2-enoyl-CoA. Hexanoyl-CoA + FAD <=> trans-Hex-2-enoyl-CoA + FADH2 (R04751, EC 1.3.99.-). Catalysed by acyl-CoA dehydrogenase: BS332_18945.
Step 22: trans-Hex-2-enoyl-CoA <=> (S)-Hydroxyhexanoyl-CoA. (S)-Hydroxyhexanoyl-CoA <=> trans-Hex-2-enoyl-CoA + H2O (R04749, EC 4.2.1.17). Catalysed by 3-hydroxyacyl-CoA dehydrogenase / enoyl-CoA hydratase / 3-hydroxybutyryl-CoA epimerase / enoyl-CoA isomerase: BS332_07200.
Step 23: (S)-Hydroxyhexanoyl-CoA <=> 3-Oxohexanoyl-CoA. (S)-Hydroxyhexanoyl-CoA + NAD+ <=> 3-Oxohexanoyl-CoA + NADH + H+ (R04748, EC 1.1.1.35). Catalysed by 3-hydroxyacyl-CoA dehydrogenase / enoyl-CoA hydratase / 3-hydroxybutyryl-CoA epimerase / enoyl-CoA isomerase: BS332_07200.
Step 24: 3-Oxohexanoyl-CoA <=> Butanoyl-CoA + Acetyl-CoA. Acetyl-CoA + Butanoyl-CoA <=> CoA + 3-Oxohexanoyl-CoA (R01177, EC 2.3.1.16, 2.3.1.9). Catalysed by acetyl-CoA C-acetyltransferase: BS332_15090; acetyl-CoA acyltransferase: fadA, BS332_20290.
Step 25: Butanoyl-CoA <=> Crotonoyl-CoA. Butanoyl-CoA + FAD <=> FADH2 + Crotonoyl-CoA (R01175, EC 1.3.99.-). Catalysed by acyl-CoA dehydrogenase: BS332_18945.
Step 26: Crotonoyl-CoA <=> (S)-3-Hydroxybutanoyl-CoA. (S)-3-Hydroxybutanoyl-CoA <=> Crotonoyl-CoA + H2O (R03026, EC 4.2.1.17). Catalysed by 3-hydroxyacyl-CoA dehydrogenase / enoyl-CoA hydratase / 3-hydroxybutyryl-CoA epimerase / enoyl-CoA isomerase: BS332_07200.
Step 27: (S)-3-Hydroxybutanoyl-CoA <=> Acetoacetyl-CoA. (S)-3-Hydroxybutanoyl-CoA + NAD+ <=> Acetoacetyl-CoA + NADH + H+ (R01975, EC 1.1.1.35). Catalysed by 3-hydroxyacyl-CoA dehydrogenase / enoyl-CoA hydratase / 3-hydroxybutyryl-CoA epimerase / enoyl-CoA isomerase: BS332_07200.
Step 28: Acetoacetyl-CoA <=> Acetyl-CoA. 2 Acetyl-CoA <=> CoA + Acetoacetyl-CoA (R00238, EC 2.3.1.16, 2.3.1.9). Catalysed by acetyl-CoA C-acetyltransferase: BS332_15090; acetyl-CoA acyltransferase: fadA, BS332_20290.

Further reactions:
- Acetyl-CoA => Malonyl-CoA. ATP + Acetyl-CoA + HCO3- <=> ADP + Orthophosphate + Malonyl-CoA (R00742, EC 6.4.1.2). Catalysed by acetyl-CoA carboxylase biotin carboxyl carrier protein: BS332_09820.
- Acetyl-CoA + Malonyl-[acyl-carrier protein] => Acetoacetyl-[acp]. Acetyl-CoA + Malonyl-[acyl-carrier protein] <=> Acetoacetyl-[acp] + CoA + CO2 (R10707, EC 2.3.1.180). Catalysed by 3-oxoacyl-[acyl-carrier-protein] synthase III: BS332_16890, BS332_20170.
- Hexadecanoic acid => Palmitoyl-CoA. ATP + Hexadecanoic acid + CoA <=> AMP + Palmitoyl-CoA + Diphosphate (R01280, EC 6.2.1.3). Catalysed by long-chain-fatty-acid---CoA ligase: BS332_01915, BS332_05545, BS332_07850, BS332_11745.
- Hexadecanoyl-[acp] => 3-Oxostearoyl-[acp]. Hexadecanoyl-[acp] + Malonyl-[acyl-carrier protein] <=> 3-Oxostearoyl-[acp] + Acyl-carrier protein + CO2 (R07762, EC 2.3.1.179, 2.3.1.41). Catalysed by 3-oxoacyl-[acyl-carrier-protein] synthase I: BS332_05700, BS332_16065; 3-oxoacyl-[acyl-carrier-protein] synthase II: BS332_05715, BS332_16910.
- 3-Oxostearoyl-[acp] => (3R)-3-Hydroxyoctadecanoyl-[acyl-carrier protein]. 3-Oxostearoyl-[acp] + NADPH + H+ <=> (3R)-3-Hydroxyoctadecanoyl-[acyl-carrier protein] + NADP+ (R07763, EC 1.1.1.100). Catalysed by 3-oxoacyl-[acyl-carrier protein] reductase: BS332_05710, BS332_14235, fabG.
- (3R)-3-Hydroxyoctadecanoyl-[acyl-carrier protein] => (2E)-Octadecenoyl-[acp]. (3R)-3-Hydroxyoctadecanoyl-[acyl-carrier protein] <=> (2E)-Octadecenoyl-[acp] + H2O (R07764, EC 2.3.1.-, 4.2.1.-). Catalysed by 3-hydroxyacyl-[acyl-carrier-protein] dehydratase: BS332_00560.

Modules complete in this genome:
- beta-Oxidation, acyl-CoA synthesis (M00086)
- Fatty acid biosynthesis, elongation (M00083)
- beta-Oxidation (M00087)
